One subsystem of Model Exported from COBRA Toolbox (hongzhonglu/yeast_GEM_multi_omics_analysis), a genome-scale metabolic model of Saccharomyces cerevisiae S288C: 32 reactions and 22 genes.

1. aspartate kinase
   ATP + L-aspartate => 4-phospho-L-aspartate + ADP  (cytoplasm)
   Genes: HOM3

2. aspartate-semialdehyde dehydrogenase
   4-phospho-L-aspartate + H+ + NADPH => L-aspartate 4-semialdehyde + NADP(+) + phosphate  (cytoplasm)
   Genes: HOM2

3. homoserine dehydrogenase (NADH)
   H+ + L-aspartate 4-semialdehyde + NADH => L-homoserine + NAD  (cytoplasm)
   Genes: HOM6

4. homoserine kinase
   ATP + L-homoserine => ADP + H+ + O-phospho-L-homoserine  (cytoplasm)
   Genes: THR1

5. threonine synthase
   H2O + O-phospho-L-homoserine => L-threonine + phosphate  (cytoplasm)
   Genes: THR4

6. L-threonine deaminase
   L-threonine => 2-oxobutanoate + ammonium  (cytoplasm)
   Genes: CHA1

7. threonine aldolase
   L-threonine => acetaldehyde + L-glycine  (cytoplasm)
   Genes: GLY1

8. glycine hydroxymethyltransferase
   L-serine + THF <=> 5,10-methylenetetrahydrofolate + H2O + L-glycine  (cytoplasm)
   Genes: SHM2
   Note: alternative MetaNetX ID MNXR124474 (PR #220)

9. homoserine dehydrogenase (NADP)
   H+ + L-aspartate 4-semialdehyde + NADPH => L-homoserine + NADP(+)  (cytoplasm)
   Genes: HOM6

10. L-allo-threonine dehydrogenase
   L-allothreonine + NADP(+) <=> H+ + L-2-amino-3-oxobutanoate + NADPH  (cytoplasm)
   Genes: ORA1

11. glycine C-acetyltransferase
   CoA + L-2-amino-3-oxobutanoate => acetyl-CoA + L-glycine  (cytoplasm)

12. L-2-amino-3-oxobutanoate decarboxylation (spontaneous)
   H+ + L-2-amino-3-oxobutanoate => aminoacetone + CO2  (cytoplasm)

13. Aminoacetone:oxygen oxidoreductase(deaminating)(flavin-containing)
   aminoacetone + H2O + oxygen => ammonium + hydrogen peroxide + methylglyoxal  (cytoplasm)

14. L-serine dehydrogenase
   L-serine + NADP(+) => H+ + L-alpha-formylglycine + NADPH  (cytoplasm)
   Genes: ORA1

15. glycine hydroxymethyltransferase
   L-serine + THF <=> 5,10-methylenetetrahydrofolate + H2O + L-glycine  (cytoplasm)
   Genes: SHM1
   Note: alternative MetaNetX ID MNXR124474 (PR #220)

16. glycine cleavage system
   L-glycine + NAD + THF => 5,10-methylenetetrahydrofolate + ammonium + CO2 + NADH  (cytoplasm)
   Genes: GCV3 and GCV1 and LPD1 and GCV2

17. glycine-cleavage complex (lipoamide)
   H+ + L-glycine + lipoamide => CO2 + S(8)-aminomethyldihydrolipoamide  (cytoplasm)
   Genes: GCV3 and GCV1 and LPD1 and GCV2

18. glycine-cleavage system (lipoamide)
   S(8)-aminomethyldihydrolipoamide + THF => 5,10-methylenetetrahydrofolate + ammonium + dihydrolipoamide  (cytoplasm)
   Genes: GCV3 and GCV1 and LPD1 and GCV2

19. glycine-cleavage complex (lipoamide)
   dihydrolipoamide + NAD => H+ + lipoamide + NADH  (cytoplasm)
   Genes: (GCV3 and GCV1 and LPD1 and GCV2) or (KGD2 and LPD1 and KGD1)

20. glycine-cleavage complex (lipoylprotein)
   L-glycine + lipoylprotein => CO2 + S(8)-aminomethyldihydrolipoylprotein  (cytoplasm)
   Genes: GCV3 and GCV1 and LPD1 and GCV2
   Note: model.S(606,395) curated (PR #222)

21. glycine-cleavage complex (lipoylprotein)
   H+ + S(8)-aminomethyldihydrolipoylprotein + THF => 5,10-methylenetetrahydrofolate + ammonium + dihydrolipoylprotein  (cytoplasm)
   Genes: GCV3 and GCV1 and LPD1 and GCV2
   Note: MetaNetX ID curated (PR #220) | KEGG ID curated (PR #220) | model.S(606,396) curated (PR #222)

22. glycine-cleavage complex (lipoylprotein)
   dihydrolipoylprotein + NAD => H+ + lipoylprotein + NADH  (cytoplasm)
   Genes: GCV3 and GCV1 and LPD1 and GCV2

23. L-allo-threonine aldolase
   L-allothreonine => acetaldehyde + L-glycine  (cytoplasm)
   Genes: GLY1

24. L-threonine deaminase
   L-threonine => 2-oxobutanoate + ammonium  (cytoplasm)
   Genes: ILV1

25. phosphoglycerate dehydrogenase
   3-phosphonato-D-glycerate(3-) + NAD => 3-phospho-hydroxypyruvate + H+ + NADH  (cytoplasm)
   Genes: SER3 or SER33

26. phosphoserine transaminase
   3-phospho-hydroxypyruvate + L-glutamate => 2-oxoglutarate + 3-phospho-serine  (cytoplasm)
   Genes: SER1

27. phosphoglycerate dehydrogenase
   NAD + 2-hydroxyglutarate <=> 2-oxoglutarate + H+ + NADH  (cytoplasm)
   Genes: SER33 or SER3
   Note: metabolites observed in metabolomics data (PR #156)

28. phosphoserine phosphatase (L-serine)
   3-phospho-serine + H2O => L-serine + phosphate  (cytoplasm)
   Genes: SER2

29. cystathionine beta-synthase
   L-homocysteine + L-serine => H2O + L-cystathionine  (cytoplasm)
   Genes: CYS4

30. L-serine deaminase
   L-serine => ammonium + pyruvate  (cytoplasm)
   Genes: CHA1

31. acid phosphatase / phosphotransferase
   H2O + O-phospho-L-threonine => L-threonine + phosphate  (cytoplasm)

32. D-O-Phosphoserine phosphohydrolase
   H2O + O-phosphonatooxy-D-serine(2-) <=> phosphate + D-Serine  (cytoplasm)

Subsystem: Glycine, serine and threonine metabolism